Arginine and proline metabolism - Acidovorax carolinensis P3
KEGG pathway acis00330
Organism: Acidovorax carolinensis P3 (Prokaryotes > Bacteria > Betaproteobacteria > Acidovorax)
Derived from the reference map by orthology, which does not show that the pathway is active here.
Class: Metabolism > Amino acid metabolism

[Proline degradation, proline => glutamate (module M00970, complete in this genome)]
1. L-Proline => (S)-1-Pyrroline-5-carboxylate. L-Proline + Quinone <=> (S)-1-Pyrroline-5-carboxylate + Hydroquinone (R01253, EC 1.5.5.2). Catalysed by RHH-type transcriptional regulator, proline utilization regulon repressor / proline dehydrogenase / delta 1-pyrroline-5-carboxylate dehydrogenase: putA (CBP35_07795).
2. (S)-1-Pyrroline-5-carboxylate <=> L-Glutamate 5-semialdehyde. L-Glutamate 5-semialdehyde <=> (S)-1-Pyrroline-5-carboxylate + H2O (R03314). Non-enzymatic.
3. L-Glutamate 5-semialdehyde => L-Glutamate. L-Glutamate 5-semialdehyde + NADP+ + H2O <=> L-Glutamate + NADPH + H+ (R13148, EC 1.2.1.88). Catalysed by RHH-type transcriptional regulator, proline utilization regulon repressor / proline dehydrogenase / delta 1-pyrroline-5-carboxylate dehydrogenase: putA.

[Polyamine biosynthesis, arginine => agmatine => putrescine => spermidine (module M00133, partly present)]
1. L-Arginine => Agmatine. Reaction R00566. No gene is listed for this step.
2. Agmatine => Putrescine. Reaction R01157. No gene is listed for this step.
3. New starting compound: S-Adenosyl-L-methionine => S-Adenosylmethioninamine. S-Adenosyl-L-methionine + H+ <=> S-Adenosylmethioninamine + CO2 (R00178, EC 4.1.1.50). Catalysed by S-adenosylmethionine decarboxylase: CBP35_00845.
4. S-Adenosylmethioninamine + Putrescine => Spermidine. S-Adenosylmethioninamine + Putrescine <=> 5'-Methylthioadenosine + Spermidine (R01920, EC 2.5.1.16). Catalysed by spermidine synthase: CBP35_00570, CBP35_02125.

[Proline biosynthesis, glutamate => proline (module M00015, partly present)]
1. L-Glutamate => L-Glutamyl 5-phosphate. Reaction R00239. No gene is listed for this step.
2. L-Glutamyl 5-phosphate => L-Glutamate 5-semialdehyde. L-Glutamate 5-semialdehyde + Orthophosphate + NADP+ <=> L-Glutamyl 5-phosphate + NADPH + H+ (R03313, EC 1.2.1.41). Catalysed by glutamate-5-semialdehyde dehydrogenase: CBP35_01080.
3. L-Glutamate 5-semialdehyde <=> (S)-1-Pyrroline-5-carboxylate. L-Glutamate 5-semialdehyde <=> (S)-1-Pyrroline-5-carboxylate + H2O (R03314). Non-enzymatic.
4. (S)-1-Pyrroline-5-carboxylate <=> L-Proline. L-Proline + NADP+ <=> (S)-1-Pyrroline-5-carboxylate + NADPH + H+ (R01251, EC 1.5.1.2). Catalysed by pyrroline-5-carboxylate reductase: CBP35_01690.

[Further reactions]
N4-Acetylaminobutanal => 4-Acetamidobutanoate. N4-Acetylaminobutanal + NAD+ + H2O <=> 4-Acetamidobutanoate + NADH + H+ (R05050, EC 1.2.1.3). Catalysed by aldehyde dehydrogenase (NAD+): CBP35_06295.
(S)-1-Pyrroline-5-carboxylate <=> L-Proline. L-Proline + NAD+ <=> (S)-1-Pyrroline-5-carboxylate + NADH + H+ (R01248, EC 1.5.1.2). Catalysed by pyrroline-5-carboxylate reductase: CBP35_01690.
L-Arginine => L-Ornithine. L-Arginine + H2O <=> L-Ornithine + Urea (R00551, EC 3.5.3.1). Catalysed by arginase: CBP35_01030.
4-Aminobutyraldehyde => 4-Aminobutanoate. 4-Aminobutyraldehyde + NADP+ + H2O <=> 4-Aminobutanoate + NADPH + H+ (R01986, EC 1.2.1.3). Catalysed by aldehyde dehydrogenase (NAD+): CBP35_06295.
4-Aminobutyraldehyde => 4-Aminobutanoate. 4-Aminobutyraldehyde + NAD+ + H2O <=> 4-Aminobutanoate + NADH + H+ (R02549, EC 1.2.1.3). Catalysed by aldehyde dehydrogenase (NAD+): CBP35_06295.
Creatinine <=> Creatine. Creatinine + H2O <=> Creatine (R01884, EC 3.5.2.10). Catalysed by creatinine amidohydrolase: CBP35_02090.
Creatinine => N-Methylhydantoin. Creatinine + H2O <=> N-Methylhydantoin + Ammonia (R02922, EC 3.5.4.21). Catalysed by cytosine/creatinine deaminase: CBP35_10010.
L-Glutamate 5-semialdehyde => L-Glutamate. L-Glutamate 5-semialdehyde + NAD+ + H2O <=> L-Glutamate + NADH + H+ (R00245, EC 1.2.1.88). Catalysed by RHH-type transcriptional regulator, proline utilization regulon repressor / proline dehydrogenase / delta 1-pyrroline-5-carboxylate dehydrogenase: putA.
(S)-1-Pyrroline-5-carboxylate => L-Glutamate. (S)-1-Pyrroline-5-carboxylate + NAD+ + 2 H2O <=> L-Glutamate + NADH + H+ (R00707, EC 1.2.1.88). Catalysed by RHH-type transcriptional regulator, proline utilization regulon repressor / proline dehydrogenase / delta 1-pyrroline-5-carboxylate dehydrogenase: putA.
L-Proline => Hydroxyproline. L-Proline + 2-Oxoglutarate + Oxygen <=> Hydroxyproline + Succinate + CO2 (R01252, EC 1.14.11.2). Catalysed by prolyl 4-hydroxylase: CBP35_04485.
L-1-Pyrroline-3-hydroxy-5-carboxylate => Hydroxyproline. Hydroxyproline + NAD+ <=> L-1-Pyrroline-3-hydroxy-5-carboxylate + NADH + H+ (R03291, EC 1.5.1.2). Catalysed by pyrroline-5-carboxylate reductase: CBP35_01690.
L-1-Pyrroline-3-hydroxy-5-carboxylate => Hydroxyproline. Hydroxyproline + NADP+ <=> L-1-Pyrroline-3-hydroxy-5-carboxylate + NADPH + H+ (R03293, EC 1.5.1.2). Catalysed by pyrroline-5-carboxylate reductase: CBP35_01690.
L-4-Hydroxyglutamate semialdehyde => L-erythro-4-Hydroxyglutamate. L-erythro-4-Hydroxyglutamate + NADH + H+ <=> L-4-Hydroxyglutamate semialdehyde + NAD+ + H2O (R05051, EC 1.2.1.88). Catalysed by RHH-type transcriptional regulator, proline utilization regulon repressor / proline dehydrogenase / delta 1-pyrroline-5-carboxylate dehydrogenase: putA.
L-1-Pyrroline-3-hydroxy-5-carboxylate => L-erythro-4-Hydroxyglutamate. L-1-Pyrroline-3-hydroxy-5-carboxylate + NAD+ + 2 H2O <=> L-erythro-4-Hydroxyglutamate + NADH + H+ (R04444, EC 1.2.1.88). Catalysed by RHH-type transcriptional regulator, proline utilization regulon repressor / proline dehydrogenase / delta 1-pyrroline-5-carboxylate dehydrogenase: putA.
L-1-Pyrroline-3-hydroxy-5-carboxylate => L-erythro-4-Hydroxyglutamate. L-1-Pyrroline-3-hydroxy-5-carboxylate + NADP+ + 2 H2O <=> L-erythro-4-Hydroxyglutamate + NADPH + H+ (R04445, EC 1.2.1.88). Catalysed by RHH-type transcriptional regulator, proline utilization regulon repressor / proline dehydrogenase / delta 1-pyrroline-5-carboxylate dehydrogenase: putA.
1-Pyrroline-2-carboxylate => L-Proline. L-Proline + NAD+ <=> 1-Pyrroline-2-carboxylate + NADH + H+ (R01246, EC 1.5.1.1). Catalysed by 1-piperideine-2-carboxylate/1-pyrroline-2-carboxylate reductase [NAD(P)H]: CBP35_13835.
1-Pyrroline-2-carboxylate => L-Proline. L-Proline + NADP+ <=> 1-Pyrroline-2-carboxylate + NADPH + H+ (R01249, EC 1.5.1.1). Catalysed by 1-piperideine-2-carboxylate/1-pyrroline-2-carboxylate reductase [NAD(P)H]: CBP35_13835.
L-Ornithine <=> L-Proline. L-Ornithine <=> L-Proline + Ammonia (R00671, EC 4.3.1.12). Catalysed by ornithine cyclodeaminase: CBP35_02165.

[Modules complete in this genome]
Proline degradation, proline => glutamate (M00970)
